One subsystem of Caccosoma_faecigallinarum_corn_gapFilled_adapted (ParkinsonLab/Chicken_microbiome), a genome-scale metabolic model of an organism or community that the file does not name: 8 reactions and 4 genes.

- ATP + CoA + Acetate -> H+ + AMP + PPi + Acetyl-CoA in the cytosol. Acetate:CoA ligase (AMP-forming) (EC 6.2.1.1), no gene assigned.
- H+ + CO2 + Acetyl-CoA + 2 Reducedferredoxin <-> Pyruvate + CoA + 2 Oxidizedferredoxin in the cytosol. pyruvate ferredoxin oxidoreductase (EC 1.2.7.1), encoded by k141_141_23552_27070.
- ATP + Acetate <-> ADP + Acetylphosphate in the cytosol. ATP:acetate phosphotransferase (EC 2.7.2.15, 2.7.2.1), encoded by k141_77_5647_4484.
- ATP + Acetate -> PPi + Acetyl adenylate in the cytosol. ATP:acetate adenylyltransferase (EC 6.2.1.1), no gene assigned.
- CoA + Acetyl adenylate -> H+ + AMP + Acetyl-CoA in the cytosol. acetyl adenylate:CoA acetyltransferase (EC 6.2.1.1), no gene assigned.
- ATP + Tetrahydrofolate + Formate -> ADP + Phosphate + 10-Formyltetrahydrofolate in the cytosol. Formate:tetrahydrofolate ligase (ADP-forming) (EC 6.3.4.3), encoded by k141_218_36130_34475.
- H2O + 5-10-Methenyltetrahydrofolate <-> H+ + 10-Formyltetrahydrofolate in the cytosol. 5,10-Methenyltetrahydrofolate 5-hydrolase(decyclizing) (EC 3.5.4.9), encoded by k141_141_45190_45990.
- NADP + 5-10-Methylenetetrahydrofolate <-> NADPH + 5-10-Methenyltetrahydrofolate in the cytosol. 5,10-methylenetetrahydrofolate:NADP+ oxidoreductase (EC 1.5.1.5), encoded by k141_141_45190_45990.

Subsystem: reductive glycine pathway of autotrophic CO2 fixation